Lahtvee2016 - Automatically generated model for S. cerevisiae - etoh60_2 (BioModels MODEL1511100007): Glycine, serine, and threonine metabolism
Organism: Saccharomyces cerevisiae
18 reactions.

1. Aspartokinase, EC 2.7.2.4
   ATP + L-aspartate -> ADP + 4-phospho-L-aspartate  (cytosol)

2. Aspartate-semialdehyde dehydrogenase, EC 1.2.1.11
   NADPH + 4-phospho-L-aspartate -> NADP(+) + L-aspartate 4-semialdehyde + phosphate  (cytosol)

3. Homoserine dehydrogenase, EC 1.1.1.3
   NADH + L-aspartate 4-semialdehyde -> NAD(+) + L-homoserine  (cytosol)

4. Homoserine kinase, EC 2.7.1.39
   ATP + L-homoserine -> ADP + O-phospho-L-homoserine  (cytosol)

5. Threonine synthase, EC 4.2.3.1
   O-phospho-L-homoserine + H2O -> L-threonine + phosphate  (cytosol)

6. Threonine dehydrogenase, EC 1.1.1.103
   NAD(+) + L-threonine + H2O -> NADH + acetate + glycine  (cytosol)

7. Aminomethyltransferase, mitochondrial, EC 2.1.2.10
   tetrahydrofolate + NAD(+) + glycine -> 5,10-methylenetetrahydrofolate + NADH + CO2 + NH3  (cytosol)

8. Serine hydroxymethyltransferase, cytosolic, EC 2.1.2.1
   tetrahydrofolate + L-serine <-> 5,10-methylenetetrahydrofolate + glycine + H2O  (cytosol)

9. Low specificity L-threonine aldolase, EC 4.1.2.5
   acetaldehyde + glycine -> L-threonine  (cytosol)

10. Alanine--glyoxylate aminotransferase 1, EC 2.6.1.44
   glyoxylate + L-alanine <-> glycine + pyruvate  (cytosol)

11. D-3-phosphoglycerate dehydrogenase 1, EC 1.1.1.95
   NAD(+) + 3-phospho-D-glycerate -> NADH + 3-phosphonooxypyruvate  (cytosol)

12. Phosphoserine aminotransferase, EC 2.6.1.52
   3-phosphonooxypyruvate + L-glutamate -> O-phosphoserine + 2-oxoglutarate  (cytosol)

13. Phosphoserine phosphatase, EC 3.1.3.3
   O-phosphoserine + H2O -> L-serine + phosphate  (cytosol)

14. Cystathionine beta-synthase, EC 4.2.1.22
   L-serine + homocysteine -> L-cystathionine + H2O  (cytosol)

15. Homoserine dehydrogenase, EC 1.1.1.3
   NADPH + L-aspartate 4-semialdehyde -> NADP(+) + L-homoserine  (cytosol)

16. Threonine dehydratase, mitochondrial, EC 4.3.1.19
   L-threonine -> 2-oxobutanoate + NH3  (mitochondria)

17. Serine hydroxymethyltransferase, mitochondrial, EC 2.1.2.1
   tetrahydrofolate + L-serine <-> 5,10-methylenetetrahydrofolate + glycine + H2O  (mitochondria)

18. Aminomethyltransferase, mitochondrial, EC 2.1.2.10
   tetrahydrofolate [mitochondria] + NAD(+) [mitochondria] + glycine [mitochondria] -> 5,10-methylenetetrahydrofolate [mitochondria] + NADH [mitochondria] + CO2 [cytosol] + NH3 [cytosol]